One subsystem of TBhypo2152 (celawson87/reverseEcology), a genome-scale metabolic model of an organism or community that the file does not name: 40 reactions and 36 genes.
The model file names no subsystems; reactions are grouped by the subsystem or pathway that their identifiers have in BiGG, VMH, KEGG or MetaCyc, so a group may be only a fragment of its pathway.

1. Dipeptide transport via ABC system (met-ala), EC 3.A.1.5.-
   H2O [cytosol] + ATP [cytosol] + met-L-ala-L [extracellular] -> ADP [cytosol] + Phosphate [cytosol] + H+ [cytosol] + met-L-ala-L [cytosol]
   Genes: TBhypo2152_CDS_48 or TBhypo2152_CDS_51

2. L-Valine-ABC transport, EC 3.6.3.22
   H2O [cytosol] + ATP [cytosol] + L-Valine [extracellular] -> ADP [cytosol] + Phosphate [cytosol] + H+ [cytosol] + L-Valine [cytosol]
   Genes: TBhypo2152_CDS_503 or TBhypo2152_CDS_501 or TBhypo2152_CDS_504 or TBhypo2152_CDS_502

3. Dipeptide transport via ABC system (ala-leu), EC 3.6.3.23, 3.A.1.5.-
   H2O [cytosol] + ATP [cytosol] + Ala-Leu [extracellular] -> ADP [cytosol] + Phosphate [cytosol] + H+ [cytosol] + Ala-Leu [cytosol]
   Genes: TBhypo2152_CDS_48 or TBhypo2152_CDS_51

4. Deoxyribose transport via ABC system, EC 3.6.3.17
   H2O [cytosol] + ATP [cytosol] + Thyminose [extracellular] -> ADP [cytosol] + Phosphate [cytosol] + H+ [cytosol] + Thyminose [cytosol]
   Genes: unknown gene and TBhypo2152_CDS_894 and (TBhypo2152_CDS_85 or TBhypo2152_CDS_895) and unknown gene

5. Gly-Cys ABC transporters, EC 3.A.1.5.-
   H2O [cytosol] + ATP [cytosol] + Gly-Cys [extracellular] -> ADP [cytosol] + Phosphate [cytosol] + H+ [cytosol] + Gly-Cys [cytosol]
   Genes: TBhypo2152_CDS_48 or TBhypo2152_CDS_51

6. NAD(P) transhydrogenase, EC 1.6.1.1
   NADH [cytosol] + NADP [cytosol] + 2 H+ [extracellular] <-> NAD [cytosol] + NADPH [cytosol] + 2 H+ [cytosol]
   Genes: TBhypo2152_CDS_714 and (TBhypo2152_CDS_716 or TBhypo2152_CDS_715)

7. Vitamin ABC transport
   H2O [cytosol] + ATP [cytosol] + Vitamin B12 [extracellular] -> ADP [cytosol] + Phosphate [cytosol] + H+ [cytosol] + Vitamin B12 [cytosol]
   Genes: unknown genes and TBhypo2152_CDS_491

8. cytochrome oxidase bd (menaquinol-8: 2 protons)
   0.5 O2 [cytosol] + 2 H+ [cytosol] + Menaquinol 8 [cytosol] -> H2O [cytosol] + 2 H+ [extracellular] + Menaquinone 8 [cytosol]
   Genes: (TBhypo2152_CDS_293 or TBhypo2152_CDS_561) or TBhypo2152_CDS_560

9. Gly-Try ABC transporters, EC 3.A.1.5.-
   H2O [cytosol] + ATP [cytosol] + Gly-Tyr [extracellular] -> ADP [cytosol] + Phosphate [cytosol] + H+ [cytosol] + Gly-Tyr [cytosol]
   Genes: TBhypo2152_CDS_48 or TBhypo2152_CDS_51

10. NADH dehydrogenase (ubiquinone-8 & 3.5 protons), EC 1.6.5.3
   NADH [cytosol] + 4.5 H+ [cytosol] + Ubiquinone-8 [cytosol] <-> NAD [cytosol] + 3.5 H+ [extracellular] + Ubiquinol-8 [cytosol]
   Genes: TBhypo2152_CDS_658 and TBhypo2152_CDS_659 and TBhypo2152_CDS_657 and TBhypo2152_CDS_661 and unknown gene and TBhypo2152_CDS_654 and unknown gene and TBhypo2152_CDS_655 and unknown gene and TBhypo2152_CDS_660 and unknown genes

11. sn-Glycerol ABC transport, EC 3.6.3.20, 7.6.2.j
   H2O [cytosol] + ATP [cytosol] + Glycerol-3-phosphate [extracellular] -> ADP [cytosol] + Phosphate [cytosol] + H+ [cytosol] + Glycerol-3-phosphate [cytosol]
   Genes: TBhypo2152_CDS_380

12. potassium transport out via proton antiport, EC 2.A.37.-.-
   H+ [extracellular] + K+ [cytosol] <-> H+ [cytosol] + K+ [extracellular]
   Genes: TBhypo2152_CDS_327 or TBhypo2152_CDS_328

13. Dipeptide transport via ABC system (cgly), EC 3.6.3.23, 3.A.1.5.-
   H2O [cytosol] + ATP [cytosol] + Cys-Gly [extracellular] -> ADP [cytosol] + Phosphate [cytosol] + H+ [cytosol] + Cys-Gly [cytosol]
   Genes: TBhypo2152_CDS_48 or TBhypo2152_CDS_51

14. Dipeptide transport via ABC system (ala-glu), EC 3.A.1.5.-
   H2O [cytosol] + ATP [cytosol] + ala-L-glu-L [extracellular] -> ADP [cytosol] + Phosphate [cytosol] + H+ [cytosol] + ala-L-glu-L [cytosol]
   Genes: TBhypo2152_CDS_48 or TBhypo2152_CDS_51

15. Dipeptide transport via ABC system (gly-asp), EC 3.6.3.23
   H2O [cytosol] + ATP [cytosol] + gly-asp-L [extracellular] -> ADP [cytosol] + Phosphate [cytosol] + H+ [cytosol] + gly-asp-L [cytosol]
   Genes: TBhypo2152_CDS_48 or TBhypo2152_CDS_51

16. cytochrome oxidase bo3 (ubiquinol-8: 2.5 protons)
   0.5 O2 [cytosol] + 2.5 H+ [cytosol] + Ubiquinol-8 [cytosol] -> H2O [cytosol] + 2.5 H+ [extracellular] + Ubiquinone-8 [cytosol]
   Genes: unknown genes and TBhypo2152_CDS_560 and (TBhypo2152_CDS_293 or TBhypo2152_CDS_561) and unknown gene

17. cytochrome-c oxidase (H+/e- = 2), EC 1.9.3.1
   0.5 O2 [cytosol] + 6 H+ [cytosol] + 2 Cytochrome c2+ [cytosol] <-> H2O [cytosol] + 4 H+ [extracellular] + 2 Cytochrome c3+ [cytosol]
   Genes: unknown gene and TBhypo2152_CDS_558 and TBhypo2152_CDS_565 and TBhypo2152_CDS_566

18. Dipeptide transport via ABC system (ala-his), EC 3.6.3.23, 3.A.1.5.-
   H2O [cytosol] + ATP [cytosol] + Ala-His [extracellular] -> ADP [cytosol] + Phosphate [cytosol] + H+ [cytosol] + Ala-His [cytosol]
   Genes: TBhypo2152_CDS_48 or TBhypo2152_CDS_51

19. Gly-Leu ABC transporters, EC 3.A.1.5.-
   H2O [cytosol] + ATP [cytosol] + Gly-Leu [extracellular] -> ADP [cytosol] + Phosphate [cytosol] + H+ [cytosol] + Gly-Leu [cytosol]
   Genes: TBhypo2152_CDS_48 or TBhypo2152_CDS_51

20. Dipeptide transport via ABC system (ala-asp), EC 3.6.3.23, 3.A.1.5.-
   H2O [cytosol] + ATP [cytosol] + ala-L-asp-L [extracellular] -> ADP [cytosol] + Phosphate [cytosol] + H+ [cytosol] + ala-L-asp-L [cytosol]
   Genes: TBhypo2152_CDS_48 or TBhypo2152_CDS_51

21. Dipeptide transport via ABC system (ala-gln), EC 3.6.3.23, 3.A.1.5.-
   H2O [cytosol] + ATP [cytosol] + Ala-Gln [extracellular] -> ADP [cytosol] + Phosphate [cytosol] + H+ [cytosol] + Ala-Gln [cytosol]
   Genes: TBhypo2152_CDS_48 or TBhypo2152_CDS_51

22. L-Isoleucine-ABC transport, EC 3.6.3.22
   H2O [cytosol] + ATP [cytosol] + L-Isoleucine [extracellular] -> ADP [cytosol] + Phosphate [cytosol] + H+ [cytosol] + L-Isoleucine [cytosol]
   Genes: TBhypo2152_CDS_503 or TBhypo2152_CDS_501 or TBhypo2152_CDS_502 or TBhypo2152_CDS_504

23. Ammonia transport via diffusion
   NH3 [extracellular] <-> NH3 [cytosol]
   Genes: TBhypo2152_CDS_556

24. L-Leucine-ABC transport, EC 3.6.3.22
   H2O [cytosol] + ATP [cytosol] + L-Leucine [extracellular] -> ADP [cytosol] + Phosphate [cytosol] + H+ [cytosol] + L-Leucine [cytosol]
   Genes: TBhypo2152_CDS_503 or TBhypo2152_CDS_501 or TBhypo2152_CDS_502 or TBhypo2152_CDS_504

25. Hypoxanthine ion-coupled transport
   H+ [extracellular] + HYXN [extracellular] <-> H+ [cytosol] + HYXN [cytosol]
   Genes: TBhypo2152_CDS_424

26. Dipeptide transport via ABC system (gly-glu)
   H2O [cytosol] + ATP [cytosol] + gly-glu-L [extracellular] -> ADP [cytosol] + Phosphate [cytosol] + H+ [cytosol] + gly-glu-L [cytosol]
   Genes: TBhypo2152_CDS_48 or TBhypo2152_CDS_51

27. manganese transport in via proton symport, EC 2.A.55.-.-
   Mn2+ [extracellular] + H+ [extracellular] -> Mn2+ [cytosol] + H+ [cytosol]
   Genes: TBhypo2152_CDS_177

28. Dipeptide transport via ABC system (gly-gln), EC 3.6.3.23, 3.A.1.5.-
   H2O [cytosol] + ATP [cytosol] + Gly-Gln [extracellular] -> ADP [cytosol] + Phosphate [cytosol] + H+ [cytosol] + Gly-Gln [cytosol]
   Genes: TBhypo2152_CDS_48 or TBhypo2152_CDS_51

29. Dipeptide transport via ABC system (gly-asn), EC 3.A.1.5.-
   H2O [cytosol] + ATP [cytosol] + gly-asn-L [extracellular] -> ADP [cytosol] + Phosphate [cytosol] + H+ [cytosol] + gly-asn-L [cytosol]
   Genes: TBhypo2152_CDS_48 or TBhypo2152_CDS_51

30. Nickel-ABC transport, EC 3.6.3.24, 7.2.2.i
   H2O [cytosol] + ATP [cytosol] + Ni2+ [extracellular] -> ADP [cytosol] + Phosphate [cytosol] + H+ [cytosol] + Ni2+ [cytosol]
   Genes: TBhypo2152_CDS_349

31. Dipeptide transport via ABC system (ala-gly), EC 3.6.3.23, 3.A.1.5.-
   H2O [cytosol] + ATP [cytosol] + L-alanylglycine [extracellular] -> ADP [cytosol] + Phosphate [cytosol] + H+ [cytosol] + L-alanylglycine [cytosol]
   Genes: TBhypo2152_CDS_48 or TBhypo2152_CDS_51

32. Cob(1)alamin transport via ABC system, EC 3.6.3.33
   H2O [cytosol] + ATP [cytosol] + Cbl [extracellular] -> ADP [cytosol] + Phosphate [cytosol] + H+ [cytosol] + Cbl [cytosol]
   Genes: unknown genes and TBhypo2152_CDS_491

33. Dipeptide transport via ABC system (gly-met), EC 3.6.3.23, 3.A.1.5.-
   H2O [cytosol] + ATP [cytosol] + Gly-Met [extracellular] -> ADP [cytosol] + Phosphate [cytosol] + H+ [cytosol] + Gly-Met [cytosol]
   Genes: TBhypo2152_CDS_48 or TBhypo2152_CDS_51

34. D-Xylose-ABC transport
   H2O [cytosol] + ATP [cytosol] + Xylose [extracellular] -> ADP [cytosol] + Phosphate [cytosol] + H+ [cytosol] + Xylose [cytosol]
   Genes: TBhypo2152_CDS_769 and TBhypo2152_CDS_768 and TBhypo2152_CDS_770

35. Gly-Phe ABC transporters, EC 3.A.1.5.-
   H2O [cytosol] + ATP [cytosol] + Gly-Phe [extracellular] -> ADP [cytosol] + Phosphate [cytosol] + H+ [cytosol] + Gly-Phe [cytosol]
   Genes: TBhypo2152_CDS_48 or TBhypo2152_CDS_51

36. Cobalamin uptake in via ABC transport, EC 3.6.3.33
   H2O [cytosol] + ATP [cytosol] + Vitamin B12r [extracellular] -> ADP [cytosol] + Phosphate [cytosol] + H+ [cytosol] + Vitamin B12r [cytosol]
   Genes: unknown genes and TBhypo2152_CDS_491

37. Dipeptide transport via ABC system (ala-thr), EC 3.A.1.5.-
   H2O [cytosol] + ATP [cytosol] + ala-L-Thr-L [extracellular] -> ADP [cytosol] + Phosphate [cytosol] + H+ [cytosol] + ala-L-Thr-L [cytosol]
   Genes: TBhypo2152_CDS_48 or TBhypo2152_CDS_51

38. Dipeptide transport via ABC system (gly-pro-L), EC 3.A.1.5.-
   H2O [cytosol] + ATP [cytosol] + gly-pro-L [extracellular] -> ADP [cytosol] + Phosphate [cytosol] + H+ [cytosol] + gly-pro-L [cytosol]
   Genes: TBhypo2152_CDS_48 or TBhypo2152_CDS_51

39. D-Ribose ABC transport, EC 3.6.3.17
   H2O [cytosol] + ATP [cytosol] + D-Ribose [extracellular] -> ADP [cytosol] + Phosphate [cytosol] + H+ [cytosol] + D-Ribose [cytosol]
   Genes: unknown gene and TBhypo2152_CDS_894 and (TBhypo2152_CDS_85 or TBhypo2152_CDS_895) and unknown gene

40. D-ribose transport out via ABC system, EC 3.A.1.2.-
   H2O [cytosol] + ATP [cytosol] + D-Ribose [cytosol] -> ADP [cytosol] + Phosphate [cytosol] + H+ [cytosol] + D-Ribose [extracellular]
   Genes: unknown gene and TBhypo2152_CDS_894 and (TBhypo2152_CDS_85 or TBhypo2152_CDS_895) and unknown gene

Subsystem: Transport